Genome-scale model of Yarrowia lipolytica W29 (yhong075-sketch/iyali26_gem): beta-Alanine metabolism
Organism: Yarrowia lipolytica
7 reactions and 11 genes.

- H2O [cytoplasm] + spermidine [cytoplasm] + ubiquinone-9 [mitochondria] -> 4-aminobutanal [cytoplasm] + trimethylenediamine [cytoplasm] + ubiquinol-9 [mitochondria]. deoxyhypusine synthase, cytosolic/mitochondrial (EC 1.5.99.6, 2.5.1.46), encoded by COBRAProtein270 [YALI1B01084g].
- H2O + oxygen + trimethylenediamine + H+_p+1 -> ammonium + 3-aminopropanal + hydrogen peroxide in the cytoplasm. primary-amine oxidase (EC 1.4.3.-), encoded by YALI1_C25512g [YALI1C25512g] or YALI1_C31510g [YALI1C31510g]. KEGG R04027; MetaNetX MNXR101975.
- H2O + NAD + 3-aminopropanal -> NADH + beta-alanine + H+_p+1 in the cytoplasm. aldehyde dehydrogenase (3-aminopropanal, NAD) (EC 1.2.1.3, 1.2.1.-, 1.2.1.19, 1.2.1.5), encoded by YALI1_C04093g [YALI1C04093g] or YALI1_D10197g [YALI1D10197g] or COBRAProtein147 [YALI1E00588g] or YALI1_F06858g [YALI1F06858g]. MetaNetX MNXR152951.
- H2O + NAD + 3-aminopropanal -> NADH + beta-alanine + H+_p+1 in the cytoplasm. 3-aminopropanal:NAD+ oxidoreductase (EC 1.2.1.-, 1.2.1.19, 1.2.1.3, 1.2.1.5), encoded by YALI1_D10197g [YALI1D10197g] or YALI1_F06858g [YALI1F06858g] or YALI1_B02194g [YALI1B02194g] or YALI1_C04093g [YALI1C04093g] or COBRAProtein147 [YALI1E00588g] or YALI1_F31215g [YALI1F31215g]. Rhea 30695, 30696; KEGG R00904; MetaNetX MNXR152952.
- H2O + NAD + 3-aminopropanal -> NADH + beta-alanine + H+_p+1 in the cytoplasm. 3-aminopropanal:NAD+ oxidoreductase (EC 1.2.1.-, 1.2.1.19, 1.2.1.3, 1.2.1.5), encoded by YALI1_B02194g [YALI1B02194g] or YALI1_C04093g [YALI1C04093g] or COBRAProtein147 [YALI1E00588g] or YALI1_F31215g [YALI1F31215g]. Rhea 30695, 30696; KEGG R00904; MetaNetX MNXR152952.
- L-aspartate -> carbon dioxide + beta-alanine in the cytoplasm. L-aspartate 1-carboxy-lyase (beta-alanine-forming) (EC 4.1.1.15), encoded by YALI1_F11827g [YALI1F11827g] or YALI1_C23902g [YALI1C23902g]. Rhea 19497, 19498; KEGG R00489; MetaNetX MNXR96077.
- H2O + oxygen + spermidine -> hydrogen peroxide + trimethylenediamine + 4-Aminobutyraldehyde in the cytoplasm. Spermidine:(acceptor) oxidoreductase (EC 2.5.1.46), encoded by COBRAProtein270 [YALI1B01084g]. Rhea 25820, 25821; KEGG R01914; MetaNetX MNXR104481.